Organism: Saccharomyces cerevisiae
Category: Metabolite Pathway / Metabolic

## Summary
The biosynthesis of cardiolipin (CL) begins in the endoplasmic reticulum. Glycerone phosphate interacts with an NADPH resulting in the release of NADP and glycerol 3-phosphate. Glycerol 3-phosphate reacts with glycerol-3-phosphate O-acyltransferase resulting in the release of 1-acyl-sn-glycerol 3-phosphate (lysophosphatidic acid or LysoPA). The resulting compound reacts with an acyl-CoA via lysophosphatidate acyltransferase, resulting in the release of a phosphatidic acid (PA or 1,2-diacyl-sn-glycerol 3-phosphate). Phosphatidic acid is transported to the mitochondrial outer membrane. Once in, it gets transported into the mitochondrial inner membrane. The phosphatidic acid reacts with cytidine triphosphate through a phosphatidate cytidyltransferase resulting in the release of a CDP-diacylglycerol (CDP-DG). The resulting compound reacts with a glycerol 3-phosphate through a CDP-diacylglycerol-glycerol-3-phosphate 3-phosphatidyltransferase resulting in the release of cytidine monophosphate and phosphatidylglycerophosphate (PGP). PGP reacts with phosphatidylglycerophosphatase GEP4 resulting in the release of phosphatidylglycerol (PG). PG reacts with a CDP-DG through a cardiolipin synthase resulting in the release of CL and cytidine monophosphate. Cardiolipin remodelling begins with the removal of an acyl chain to form 1-monolysocardiolipin (1-MLCL) via the lipase Cld1p. This is followed by the enzyme Taz1p transferring an acyl chain from a phospholipid (e.g. phosphatidylcholine) to reform cardiolipin.

## Proteins
Glycerol-3-phosphate O-acyltransferase 2 (GPT2, P36148); Glycerol-3-phosphate O-acyltransferase 1 (SCT1, P32784); acyl-CoA:lyso-phospholipid acyltransferase (ALE1, Q08548); Probable 1-acyl-sn-glycerol-3-phosphate acyltransferase (SLC1, P33333); Lipase 4 (TGL4, P36165); Lysophosphatidic acid:oleoyl-CoA acyltransferase 1 (LOA1, Q06508); Lipase 5 (TGL5, Q12043); CDP-diacylglycerol--glycerol-3-phosphate 3-phosphatidyltransferase (PGS1, P25578); Phosphatidate cytidylyltransferase, mitochondrial (TAM41, P53230); Phosphatidylglycerophosphatase GEP4, mitochondrial (GEP4, P38812); Protein UPS1, mitochondrial (UPS1, Q05776); Mitochondrial distribution and morphology protein 34 (MDM34, P53083); Phosphatidate cytidylyltransferase (CDS1, P38221); Mitochondrial distribution and morphology protein 35 (MDM35, O60200); Maintenance of mitochondrial morphology protein 1 (MMM1, P41800); Mitochondrial distribution and morphology protein 10 (MDM10, P18409); Mitochondrial distribution and morphology protein 12 (MDM12, Q92328); Cardiolipin synthase (CMP-forming) (CRD1, Q07560); lipase Cldp1 (CENPK1137D_3078, N1P9W4); transacylase Taz1p (CENPK1137D_1833, N1NWI7)

## Metabolites
(2E)-Hexadecenoyl-CoA; 1-MLCL(0:0/16:0/16:0/16:0); 1-palmitoylglycerol 3-phosphate; 2-MLCL(16:0/16:0/16:0/0:0); CDP-DG(12:0/14:1(11Z)); CDP-DG(16:1(11Z)/22:0); CL(12:0/14:1(11Z)/16:1(11Z)/22:0); Coenzyme A; Cytidine monophosphate; Cytidine triphosphate; Glycerol 3-phosphate; Glycerone phosphate; Hydrogen Ion; NADP; NADPH; PA(12:0/14:1(11Z)); PG(16:0/16:0); PGP(16:0/16:0); Palmityl-CoA; Phosphate; Pyrophosphate; Water

## Steps
1. Hydrogen Ion + Glycerone phosphate + NADPH => NADP + Glycerol 3-phosphate
2. (2E)-Hexadecenoyl-CoA + Glycerol 3-phosphate => Coenzyme A + 1-palmitoylglycerol 3-phosphate; catalysed by Glycerol-3-phosphate O-acyltransferase (GPT2, SCT1)
3. Palmityl-CoA + 1-palmitoylglycerol 3-phosphate => Coenzyme A + PA(12:0/14:1(11Z)); catalysed by oleoyl-CoA: lysophosphatidate acyltransferase (LOA1, ALE1, TGL4, SLC1, TGL5)
4. Transport: PA(12:0/14:1(11Z)) [Endoplasmic Reticulum] => PA(12:0/14:1(11Z)) [Mitochondrial Outer Membrane]; transporter: ERMES COMPLEX (MMM1, MDM12, MDM10, MDM34)
5. Transport: PA(12:0/14:1(11Z)) [Mitochondrial Outer Membrane] => PA(12:0/14:1(11Z)) [Inner Membrane]; transporter: Ups1/Mdm35p heterodimer (UPS1, MDM35)
6. PA(12:0/14:1(11Z)) + Cytidine triphosphate + Hydrogen Ion => CDP-DG(12:0/14:1(11Z)) + Pyrophosphate; catalysed by Phosphatidate cytidylyltransferase (CDS1, TAM41); EC 2.7.7.41
7. CDP-DG(12:0/14:1(11Z)) + Glycerol 3-phosphate => Cytidine monophosphate + PGP(16:0/16:0) + Hydrogen Ion; catalysed by CDP-diacylglycerol--glycerol-3-phosphate 3-phosphatidyltransferase (PGS1); EC 2.7.8.5
8. Water + PGP(16:0/16:0) => PG(16:0/16:0) + Phosphate; catalysed by Phosphatidylglycerophosphatase GEP4, mitochondrial (GEP4); EC 3.1.3.27
9. PG(16:0/16:0) + CDP-DG(16:1(11Z)/22:0) => Cytidine monophosphate + Hydrogen Ion + CL(12:0/14:1(11Z)/16:1(11Z)/22:0); catalysed by Cardiolipin synthase (CMP-forming) (CRD1); EC 2.7.8.41
10. CL(12:0/14:1(11Z)/16:1(11Z)/22:0) => CL(12:0/14:1(11Z)/16:1(11Z)/22:0) (the change is not specified)
11. CL(12:0/14:1(11Z)/16:1(11Z)/22:0) => 1-MLCL(0:0/16:0/16:0/16:0); catalysed by lipase Cldp1 (CENPK1137D_3078)
12. 1-MLCL(0:0/16:0/16:0/16:0) => 2-MLCL(16:0/16:0/16:0/0:0)
13. 2-MLCL(16:0/16:0/16:0/0:0) => 2-MLCL(16:0/16:0/16:0/0:0) (the change is not specified)
14. 2-MLCL(16:0/16:0/16:0/0:0) => CL(12:0/14:1(11Z)/16:1(11Z)/22:0); catalysed by transacylase Taz1p (CENPK1137D_1833)

## References
PMID 8196651, PMID 7961476, PMID 15210723, PMID 7476212, PMID 8789261, PMID 9169874, PMID 11544256, PMID 8196765, PMID 24374639, PMID 7608137, PMID 1332308, PMID 8972579, PMID 8203164

Pathway: Cardiolipin Biosynthesis CL(12:0/14:1(11Z)/16:1(11Z)/22:0) (SMP0005644, PW006442)